Peptidoglycan biosynthesis in Lactobacillus crispatus
Subsystem of Lactobacillus crispatus strain 240_LCRI (Tjmoutinho/Lactobacillus), a genome-scale metabolic model of Lactobacillus crispatus. It holds 7 reactions and 4 genes.
The model file names no subsystems; reactions are grouped by the subsystem or pathway that their identifiers have in BiGG, VMH, KEGG or MetaCyc, so a group may be only a fragment of its pathway.

reaction | equation | compartment | EC | gene rule | PMID
UDP-N-acetylmuramoyl-L-alanyl-D-glutamate:L-lysine gamma-ligase (ADP-forming) | ATP + L-Lysine + UDP-N-acetylmuramoyl-L-alanyl-D-glutamate <-> ADP + Phosphate + H+ + UDP-N-acetylmuramoyl-L-alanyl-D-glutamyl-L-lysine | cytosol | 6.3.2.7 | 47770_._25_._peg_._979 | -
Undecaprenyl-diphosphate phosphohydrolase | H2O + Bactoprenyl diphosphate -> Phosphate + 2 H+ + Undecaprenylphosphate | cytosol | 3.6.1.27 | - | -
UDPMurAc(oyl-L-Ala-D-gamma-Glu-L-Lys-D-Ala-D-Ala):undecaprenyl-phosphate phospho-N-acetylmuramoyl-pentapeptide-transferase | Undecaprenylphosphate + UDPMurAc(oyl-L-Ala-D-gamma-Glu-L-Lys-D-Ala-D-Ala) <-> UMP + MurAc(oyl-L-Ala-D-gamma-Glu-L-Lys-D-Ala-D-Ala)-diphospho- undecaprenol | cytosol | 2.7.8.13 | 47770_._25_._peg_._1226 | -
UDP-N-acetylmuramoyl-L-alanyl-gamma-D-glutamyl-meso-2,6-diaminopimeloyl-D-alanyl-D-alanine:undecaprenyl-phosphate phospho-N-acetylmuramoyl-pentapeptide-transferase | Undecaprenylphosphate + UDP-N-acetylmuramoyl-L-alanyl-D-glutamyl-6-carboxy-L-lysyl-D-alanyl- D-alanine <-> UMP + Undecaprenyl-diphospho-N-acetylmuramoyl-L-alanyl-D-glutamyl-meso-2-6-diaminopimeloyl-D-alanyl-D-alanine | cytosol | 2.7.8.13 | 47770_._25_._peg_._1226 | -
UDP-N-acetyl-D-glucosamine:undecaprenyl-diphospho-N-acetylmuramoyl-L-alanyl-gamma-D-glutamyl-meso-2,6-diaminopimeloyl-D-alanyl-D-alanine 4-beta-N-acetylglucosaminlytransferase | UDP-N-acetylglucosamine + Undecaprenyl-diphospho-N-acetylmuramoyl-L-alanyl-D-glutamyl-meso-2-6-diaminopimeloyl-D-alanyl-D-alanine <-> UDP + Undecaprenyl-diphospho-N-acetylmuramoyl--N-acetylglucosamine-L-ala-D-glu-meso-2-6-diaminopimeloyl-D-ala-D-ala | cytosol | 2.4.1.227 | 47770_._25_._peg_._1228 | -
UDP-N-acetyl-D-glucosamine:N-acetyl-alpha-D-muramyl(oyl-L-Ala-gamma-D-Glu-L-Lys-D-Ala-D-Ala)-diphosphoundecaprenol 4-beta-N-acetylglucosaminlytransferase | UDP-N-acetylglucosamine + MurAc(oyl-L-Ala-D-gamma-Glu-L-Lys-D-Ala-D-Ala)-diphospho- undecaprenol <-> UDP + Undecaprenyl-diphospho-N-acetylmuramoyl-(N-acetylglucosamine)-L-alanyl-gamma-D-glutamyl-L-lysyl-D-alanyl-D-alanine | cytosol | 2.4.1.227 | 47770_._25_._peg_._1228 | -
Undecaprenyl-diphospho-N-acetylmuramoyl-(N-acetylglucosamine)-L-alanyl-gamma-D-glutamyl-L-lysyl-D-alanyl-D-alanine:ammonia ligase (ADP-forming) | ATP + NH3 + Undecaprenyl-diphospho-N-acetylmuramoyl-(N-acetylglucosamine)-L-alanyl-gamma-D-glutamyl-L-lysyl-D-alanyl-D-alanine -> ADP + Phosphate + H+ + Undecaprenyl-diphospho-N-acetylmuramoyl-(N-acetylglucosamine)-L-alanyl-D-isoglutaminyl-L-lysyl-D-alanyl-D-alanine | cytosol | 6.3.5.- | 47770_._25_._peg_._973 | -

Genes: 47770_._25_._peg_._1228, 47770_._25_._peg_._1226, 47770_._25_._peg_._979, 47770_._25_._peg_._973